Pathway: Ascorbate and aldarate metabolism - Aquimarina sp. AD10
KEGG pathway aqd00053
Organism: Aquimarina sp. AD10 (Prokaryotes > Bacteria > Bacteroidota > Aquimarina)
The steps and any description are KEGG's general ones. This genome's genes are matched to them by orthology.
Only part of this genome's gene assignments is listed here.
Class: Metabolism > Carbohydrate metabolism

[Reactions]
* L-Gulonate <=> L-Gulono-1,4-lactone. L-Gulono-1,4-lactone + H2O <=> L-Gulonate (R02933, EC 3.1.1.17). Catalysed by gluconolactonase: D1816_01495.
